Brevundimonas-naejangsanensis (paromita98/RECONSTRUCTION-OF-GENOME-SCALE-METABOLIC-MODEL): tRNA charging
Organism: Brevundimonas naejangsanensis
20 reactions and 21 genes.

reaction | equation | compartment | EC | gene rule | PMID
L-Tyrosine:tRNA(Tyr) ligase (AMP-forming) | ATP + L-Tyrosine + tRNA(Tyr) <=> PPi + H+ + AMP + L-Tyrosyl-tRNA(Tyr) | cytosol | 6.1.1.1 | NZ_CP032707_1_2598605_2597370 | -
L-Alanine:tRNA(Ala) ligase (AMP-forming) | ATP + L-Alanine + tRNA(Ala) <=> PPi + H+ + AMP + L-Alanyl-tRNA | cytosol | 6.1.1.7 | NZ_CP032707_1_1616132_1613490 | -
L-Arginine:tRNA(Arg) ligase (AMP-forming) | ATP + L-Arginine + tRNA(Arg) <=> PPi + H+ + AMP + L-Arginyl-tRNA | cytosol | 6.1.1.19 | NZ_CP032707_1_425782_427578 | -
L-Asparagine:tRNA(Asn) ligase (AMP-forming) | ATP + tRNA(Asn) + L-Asparagine <=> PPi + H+ + AMP + Asn-tRNA(Asn) | cytosol | 6.1.1.22 | - | -
L-Cysteine:tRNA(Cys) ligase (AMP-forming) | ATP + L-Cysteine + tRNA(Cys) <=> PPi + H+ + AMP + L-Cysteinyl-tRNA(Cys) | cytosol | 6.1.1.16 | NZ_CP032707_1_1873813_1875213 | -
L-Glutamine:tRNA(Gln) ligase (AMP-forming) | ATP + L-Glutamine + tRNA(Gln) <=> PPi + H+ + AMP + Gln-tRNA(Gln) | cytosol | 6.1.1.18 | - | -
Glycine:tRNA(Gly) ligase (AMP-forming) | ATP + Glycine + tRNA(Gly) => PPi + H+ + AMP + Glycyl-tRNA(Gly) | cytosol | 6.1.1.14 | NZ_CP032707_1_413096_413971 and NZ_CP032707_1_413977_416172 | -
L-Histidine:tRNA(His) ligase (AMP-forming) | ATP + L-Histidine + tRNA(His) <=> PPi + H+ + AMP + L-Histidyl-tRNA(His) | cytosol | 6.1.1.21 | NZ_CP032707_1_1257441_1258760 | -
L-Isoleucine:tRNA(Ile) ligase (AMP-forming) | ATP + L-Isoleucine + tRNA(Ile) => PPi + H+ + AMP + L-Isoleucyl-tRNA(Ile) | cytosol | 6.1.1.5 | NZ_CP032707_1_2450124_2452736 or NZ_CP032707_1_419285_416433 | -
L-Leucine:tRNA(Leu) ligase (AMP-forming) | ATP + L-Leucine + tRNA(Leu) <=> PPi + H+ + AMP + L-Leucyl-tRNA | cytosol | 6.1.1.4 | NZ_CP032707_1_1128455_1125882 | -
L-Methionine:tRNAMet ligase (AMP-forming) | ATP + L-Methionine + tRNA(Met) <=> PPi + H+ + AMP + L-Methionyl-tRNA | cytosol | 6.1.1.10 | NZ_CP032707_1_2085333_2087042 | -
L-Phenylalanine:tRNA(Ala) ligase (AMP-forming) | ATP + L-Phenylalanine + tRNA(Phe) <=> PPi + H+ + AMP + L-Phenylalanyl-tRNA(Phe) | cytosol | 6.1.1.20 | NZ_CP032707_1_967001_964671 and NZ_CP032707_1_968954_967881 | -
L-Proline:tRNA(Pro) ligase (AMP-forming) | ATP + L-Proline + tRNA(Pro) <=> PPi + 2 H+ + AMP + L-Prolyl-tRNA(Pro) | cytosol | 6.1.1.15 | NZ_CP032707_1_2882709_2881399 | -
L-Serine:tRNA(Ser) ligase (AMP-forming) | ATP + L-Serine + tRNA(Ser) <=> PPi + 2 H+ + AMP + L-Seryl-tRNA(Ser) | cytosol | 6.1.1.11 | NZ_CP032707_1_2737945_2736527 | -
L-Threonine:tRNA(Thr) ligase (AMP-forming) | ATP + L-Threonine + tRNA(Thr) <=> PPi + 2 H+ + AMP + L-Threonyl-tRNA(Thr) | cytosol | 6.1.1.3 | NZ_CP032707_1_783428_785284 | -
L-Tryptophan -tRNA(Trp) ligase (AMP-forming) | ATP + L-Tryptophan + tRNA(Trp) => PPi + H+ + AMP + L-Tryptophanyl-tRNA(Trp) | cytosol | 6.1.1.2 | NZ_CP032707_1_1011120_1010131 | -
L-Valine:tRNAVal ligase (AMP-forming) | ATP + L-Valine + tRNA(Val) <=> PPi + H+ + AMP + L-Valyl-tRNA(Val) | cytosol | 6.1.1.9 | NZ_CP032707_1_2450124_2452736 or NZ_CP032707_1_419285_416433 | -
L-Aspartate:tRNA(Asp) ligase (AMP-forming) | ATP + L-Aspartate + tRNA(Asp) <=> PPi + H+ + AMP + L-Aspartyl-tRNA(Asp) | cytosol | 6.1.1.23, 6.1.1.12 | NZ_CP032707_1_3002234_3000414 | -
L-Glutamate:tRNA(Glu) ligase (AMP-forming) | ATP + L-Glutamate + tRNA-Glu => PPi + H+ + AMP + L-Glutamyl-tRNA-Glu | cytosol | 6.1.1.17 | NZ_CP032707_1_2711141_2709813 or NZ_CP032707_1_2913011_2914399 | -
Lysyl-tRNA synthetase | ATP + L-Lysine + tRNA(Lys) <=> PPi + H+ + AMP + L-Lysine-tRNA (Lys) | cytosol | 6.1.1.6 | NZ_CP032707_1_2530678_2532171 | -